One subsystem of 487521.10 (emmamglass/ProbioticsAndWomensHealth), a genome-scale metabolic model of Mycobacterium intracellulare ATCC 13950: 6 reactions and 2 genes.
The model file names no subsystems; reactions are grouped by the subsystem or pathway that their identifiers have in BiGG, VMH, KEGG or MetaCyc, so a group may be only a fragment of its pathway.
The model names genes by KEGG entries, such as tbh:Tbon_07320. These are probably homologs, not this organism's own genes.

1. 5,6-EET hydrolase, EC 3.3.2.10
   5,6-DHET → 5,6-EET + H2O  (cytosol)
   Genes: tbh:Tbon_07320

2. 11,12-EET hydrolase, EC 3.3.2.10
   11,12-DHET → 11,12-EET + H2O  (cytosol)
   Genes: tbh:Tbon_07320

3. 8,9-EET hydrolase, EC 3.3.2.10
   8,9-DHET → 8,9-EET + H2O  (cytosol)
   Genes: tbh:Tbon_07320

4. 14,15-EET hydrolase, EC 3.3.2.10
   14,15-DHET → 14,15-EET + H2O  (cytosol)
   Genes: tbh:Tbon_07320

5. Glutathione: 15-HPETE oxidoreductase, EC 1.11.1.9
   15(S)-HPETE + 2 GSH → 15(S)-HETE + H2O + Oxidized glutathione  (cytosol)
   Genes: mit:OCO_39630

6. Glutathione: 5-HPETE oxidoreductase, EC 1.11.1.9
   5(S)-HPETE + 2 GSH → 5-HETE + H2O + Oxidized glutathione  (cytosol)
   Genes: mit:OCO_39630

Genes: tbh:Tbon_07320, mit:OCO_39630

Subsystem: Arachidonic acid metabolism